One subsystem of JX_bin_16_pep (JianfengLiu1/Biohydrogen_GEMs_iMeta), a genome-scale metabolic model of an organism or community that the file does not name: 8 reactions and 2 genes.
The model file names no subsystems; reactions are grouped by the subsystem or pathway that their identifiers have in BiGG, VMH, KEGG or MetaCyc, so a group may be only a fragment of its pathway.

reaction | equation | compartment | EC | gene rule | PMID
1,3-propanediol dehydrogenase | 3-Hydroxypropanal + H+ + NADH <=> 1,3-Propanediol + NAD+ | cytosol | 1.1.1.202 | - | -
Isobutyryl-CoA mutase | Butanoyl-CoA <=> Isobutyryl-CoA | cytosol | 5.4.99.13 | - | -
Pyruvate,phosphate dikinase. | ATP + Phosphate + Pyruvate => AMP + H+ + Phosphoenolpyruvate + Diphosphate | cytosol | 2.7.9.1 | JX_bin_16_GM000560 | -
Vinylacetyl-CoA Delta-isomerase | Vinylacetyl-CoA <=> Crotonoyl-CoA | cytosol | 5.3.3.3 | - | -
2-ketoglutarate ferredoxin oxidoreductase | Ferredoxin (oxidized form 4:2) + 2-Oxoglutarate + CoA <=> Ferredoxin (reduced form 4:2) + CO2 + H+ + Succinyl-CoA | cytosol | - | - | -
Pyruvate synthase | CoA + Ferredoxin (oxidized form 4:2) + Pyruvate <=> Acetyl-CoA + CO2 + Ferredoxin (reduced form 4:2) + H+ | cytosol | - | - | -
3-oxoacid CoA-transferase (Succinyl-CoA: acetoacetate) | Acetoacetate + Succinyl-CoA <=> Acetoacetyl-CoA + Succinate | cytosol | 2.8.3.5 | JX_bin_16_GM000593 | -
Fumarate reductase / succinate dehydrogenase (irreversible) (periplasmic, membrane potential dissipating) | 2 H+ [periplasm] + Menaquinone 8 [cytosol] + Succinate [cytosol] <=> Fumarate [cytosol] + 2 H+ [cytosol] + Menaquinol 8 [cytosol] | several | - | - | -

Subsystem: Central Metabolism